One subsystem of Path2Models BMID000000142160, a genome-scale metabolic model of Clostridium difficile BI1: 6 reactions and 16 genes.
The model assigns no subsystems; reactions are grouped by the KEGG pathway of their KEGG reaction, so a group may be only a fragment of its pathway. Arrows are two-way because the pipeline did not curate directions.

1. Acetyl-CoA:acetyl-CoA C-acetyltransferase, EC 2.3.1.16, 2.3.1.9
   CoA + acetoacetyl-CoA(4-) <=> 2 acetyl-CoA(4-)  (intracellular)
   Genes: CDBI1_04790 or CDBI1_13020 or CDBI1_14265

2. (S)-3-hydroxy-3-methylglutaryl-CoA acetoacetate-lyase (acetyl-CoA-forming), EC 4.1.3.4
   acetoacetate + acetyl-CoA(4-) <=> (3S)-3-hydroxy-3-methylglutaryl-CoA(5-)  (intracellular)
   Genes: CDBI1_03840

3. R07603, EC 1.2.4.4
   2 H(+) + (S)-3-methyl-2-oxovalerate + Thiamine diphosphate <=> CO(2) + 2-Methyl-1-hydroxybutyl-TPP  (intracellular)
   Genes: CDBI1_00210 or CDBI1_03455

4. R07604, EC 1.2.4.4
   H(+) + [Dihydrolipoyllysine-residue (2-methylpropanoyl)transferase] S-(2-methylbutanoyl)dihydrolipoyllysine + Thiamine diphosphate <=> 2-Methyl-1-hydroxybutyl-TPP + Enzyme N6-(lipoyl)lysine  (intracellular)
   Genes: CDBI1_00210 or CDBI1_03455

5. enzyme N6-(dihydrolipoyl)lysine:NAD+ oxidoreductase, EC 1.8.1.4
   H(+) + NADH(2-) + Enzyme N6-(lipoyl)lysine <=> dihydrolipoylprotein + NAD(+)  (intracellular)
   Genes: CDBI1_00210 or CDBI1_03455 or CDBI1_00645 or CDBI1_00650 or CDBI1_00655 or CDBI1_00660 or CDBI1_10665 or CDBI1_10670 or CDBI1_10680 or CDBI1_00195 or CDBI1_00200 or CDBI1_00205

6. (S)-2-methylbutanoyl-CoA:enzyme N6-(dihydrolipoyl)lysine S-(2-methylbutanoyl)transferase, EC 2.3.1.168
   dihydrolipoylprotein + 2-methylbutanoyl-CoA <=> CoA + [Dihydrolipoyllysine-residue (2-methylpropanoyl)transferase] S-(2-methylbutanoyl)dihydrolipoyllysine  (intracellular)
   Genes: CDBI1_00210 or CDBI1_03455

Genes: CDBI1_00210, CDBI1_03455, CDBI1_00645, CDBI1_00650, CDBI1_00655, CDBI1_00660, CDBI1_10665, CDBI1_10670, CDBI1_10680, CDBI1_00195, CDBI1_00200, CDBI1_00205, CDBI1_04790, CDBI1_13020, CDBI1_14265, CDBI1_03840

Subsystem: Valine, leucine and isoleucine degradation